Glycine cleavage system in Shewanella amazonensis SB2B
Subsystem of Shewanella_amazonensis_SB2B_SEED_model (yw595/SEED), a genome-scale metabolic model of Shewanella amazonensis SB2B. It holds 3 reactions and 4 genes.

1. glycine:lipoylprotein oxidoreductase (decarboxylating and, EC 1.4.4.2
   Glycine + H+ + Lipoylprotein → CO2 + S-Aminomethyldihydrolipoylprotein  (cytosol)
   Genes: peg.2804

2. S-aminomethyldihydrolipoylprotein:(6S)-tetrahydrofolate, EC 2.1.2.10
   Tetrahydrofolate + S-Aminomethyldihydrolipoylprotein → NH3 + 5-10-Methylenetetrahydrofolate + Dihydrolipolprotein  (cytosol)
   Genes: peg.2805 and peg.2806

3. dihydrolipoylprotein:NAD+ oxidoreductase, EC 1.8.1.4
   NADH + H+ + Lipoylprotein → NAD + Dihydrolipolprotein  (cytosol)
   Genes: (peg.2804 and peg.2805) or (peg.391)